One subsystem of Path2Models BMID000000140572, a genome-scale metabolic model of Dehalogenimonas lykanthroporepellens (strain ATCC BAA-1523 / JCM 15061 / BL-DC-9): 24 reactions and 23 genes.
The model assigns no subsystems; reactions are grouped by the KEGG pathway of their KEGG reaction, so a group may be only a fragment of its pathway. Arrows are two-way because the pipeline did not curate directions.

reaction | equation | compartment | EC | gene rule | PMID
R03898 | H2O + citraconate(2-) <-> D-erythro-3-methylmalate(2-) | intracellular | 4.2.1.35 | Dehly_0671 or Dehly_0672 | -
(2R,3S)-3-methylmalate:NAD+ oxidoreductase | NADH(2-) + CO(2) + 2-oxobutanoate <-> D-erythro-3-methylmalate(2-) + NAD(+) | intracellular | 1.1.1.85, 1.1.1.n5 | Dehly_0673 | -
3-Isopropylmalate:NAD+ oxidoreductase | H(+) + NADH(2-) + (2S)-2-isopropyl-3-oxosuccinate(2-) <-> NAD(+) + (2R,3S)-3-isopropylmalate(2-) | intracellular | 1.1.1.85 | Dehly_0673 or MetaCyc_GH8P_697_MONOMER | -
3-Isopropylmalate hydro-lyase | (2R,3S)-3-isopropylmalate(2-) <-> 2-isopropylmaleate(2-) + H2O | intracellular | 4.2.1.33 | Dehly_0671 or Dehly_0672 or MetaCyc_GH8P_365_MONOMER or MetaCyc_GH8P_366_MONOMER or MetaCyc_GH8P_695_MONOMER or MetaCyc_GH8P_696_MONOMER | -
2-Isopropylmalate hydro-lyase | (2S)-2-isopropylmalate(2-) <-> 2-isopropylmaleate(2-) + H2O | intracellular | 4.2.1.33 | Dehly_0671 or Dehly_0672 or MetaCyc_GH8P_365_MONOMER or MetaCyc_GH8P_366_MONOMER or MetaCyc_GH8P_695_MONOMER or MetaCyc_GH8P_696_MONOMER | -
L-leucine:NAD+ oxidoreductase (deaminating) | H(+) + NADH(2-) + NH4(+) + 4-methyl-2-oxopentanoate <-> L-leucine zwitterion + H2O + NAD(+) | intracellular | 1.4.1.9 | Dehly_1382 | -
L-Leucine:2-oxoglutarate aminotransferase | 4-methyl-2-oxopentanoate + L-glutamate <-> L-leucine zwitterion + 2-oxoglutarate | intracellular | 2.6.1.42, 2.6.1.6, 2.6.1.67 | Dehly_1382 or MetaCyc_GH8P_1423_MONOMER | -
L-Valine:2-oxoglutarate aminotransferase | 3-methyl-2-oxobutanoate + L-glutamate <-> L-valine zwitterion + 2-oxoglutarate | intracellular | 2.6.1.42, 2.6.1.6 | Dehly_1382 or MetaCyc_GH8P_1423_MONOMER | -
L-Isoleucine:2-oxoglutarate aminotransferase | 2-oxoglutarate + L-isoleucine zwitterion <-> (S)-3-methyl-2-oxovalerate + L-glutamate | intracellular | 2.6.1.42, 2.6.1.67 | Dehly_1382 or MetaCyc_GH8P_1423_MONOMER | -
(R)-2,3-Dihydroxy-3-methylpentanoate hydro-lyase | H2O + (S)-3-methyl-2-oxovalerate <-> (2R,3R)-2,3-dihydroxy-3-methylpentanoate | intracellular | 4.2.1.9 | Dehly_0665 or MetaCyc_GH8P_689_MONOMER | -
(R)-2,3-Dihydroxy-3-methylpentanoate:NADP+ oxidoreductase (isomerizing) | H(+) + (R)-3-hydroxy-3-methyl-2-oxopentanoate + NADPH <-> (2R,3R)-2,3-dihydroxy-3-methylpentanoate + NADP(+) | intracellular | 1.1.1.86 | Dehly_0668 | -
(R)-2,3-Dihydroxy-3-methylbutanoate:NADP+ oxidoreductase (isomerizing) | H(+) + 3-hydroxy-3-methyl-2-oxobutanoate + NADPH <-> NADP(+) + 2,3-dihydroxy-3-methylbutanoate | intracellular | 1.1.1.86 | Dehly_0668 | -
2,3-Dihydroxy-3-methylbutanoate hydro-lyase | 2,3-dihydroxy-3-methylbutanoate <-> H2O + 3-methyl-2-oxobutanoate | intracellular | 4.2.1.9 | Dehly_0665 or MetaCyc_GH8P_689_MONOMER | -
acetyl-CoA:3-methyl-2-oxobutanoate C-acetyltransferase (thioester-hydrolysing, carboxymethyl-forming) | H2O + acetyl-CoA(4-) + 3-methyl-2-oxobutanoate <-> H(+) + CoA + (2S)-2-isopropylmalate(2-) | intracellular | 2.3.3.13, 4.1.3.12 | Dehly_0669 or Dehly_0674 or MetaCyc_GH8P_693_MONOMER or MetaCyc_GH8P_698_MONOMER or MetaCyc_GH8P_1372_MONOMER | -
L-Valine:pyruvate aminotransferase | 3-methyl-2-oxobutanoate + L-alanine zwitterion <-> L-valine zwitterion + pyruvate | intracellular | 2.6.1.66 | Dehly_1382 | -
pyruvate:2-oxobutanoate acetaldehydetransferase (decarboxylating) | H(+) + 2-oxobutanoate + pyruvate <-> (S)-2-hydroxy-2-ethyl-3-oxobutanoate + CO(2) | intracellular | 2.2.1.6, 4.1.3.18 | Dehly_0666 or Dehly_0667 or MetaCyc_GH8P_690_MONOMER or MetaCyc_GH8P_691_MONOMER | -
(S)-2-Aceto-2-hydroxybutanoate:NADP+ oxidoreductase (isomerizing) | (S)-2-hydroxy-2-ethyl-3-oxobutanoate <-> (R)-3-hydroxy-3-methyl-2-oxopentanoate | intracellular | 1.1.1.86, 5.4.99.3 | Dehly_0668 | -
pyruvate:pyruvate acetaldehydetransferase (decarboxylating) | H(+) + 2 pyruvate <-> CO(2) + 2-acetyllactate | intracellular | 2.2.1.6, 4.1.3.18 | Dehly_0666 or Dehly_0667 or MetaCyc_GH8P_690_MONOMER or MetaCyc_GH8P_691_MONOMER | -
2-Acetolactate methylmutase | 3-hydroxy-3-methyl-2-oxobutanoate <-> 2-acetyllactate | intracellular | 1.1.1.86, 5.4.99.3 | Dehly_0668 | -
R01652 | H(+) + (2S)-2-isopropyl-3-oxosuccinate(2-) <-> CO(2) + 4-methyl-2-oxopentanoate | intracellular | 1.1.1.85 | Dehly_0673 | -
L-Valine:NAD+ oxidoreductase(deaminating) | H(+) + NADH(2-) + NH4(+) + 3-methyl-2-oxobutanoate <-> L-valine zwitterion + H2O + NAD(+) | intracellular | 1.4.1.23, 1.4.1.9 | Dehly_1382 | -
L-Isoleucine:NAD+ oxidoreductase(deaminating) | H2O + L-isoleucine zwitterion + NAD(+) <-> H(+) + NADH(2-) + NH4(+) + (S)-3-methyl-2-oxovalerate | intracellular | 1.4.1.9 | Dehly_1382 | -
L-threonine ammonia-lyase (2-oxobutanoate-forming) | NH4(+) + 2-oxobutanoate <-> L-threonine zwitterion | intracellular | 4.3.1.19 | MetaCyc_GH8P_997_MONOMER | -
(R)-2-Methylmalate hydro-lyase | H2O + citraconate(2-) <-> D-citramalate(2-) | intracellular | 4.2.1.35 | Dehly_0671 or Dehly_0672 | -

Genes: Dehly_1382, MetaCyc_GH8P_1423_MONOMER, Dehly_0671, Dehly_0672, Dehly_0673, Dehly_0668, MetaCyc_GH8P_365_MONOMER, MetaCyc_GH8P_366_MONOMER, MetaCyc_GH8P_695_MONOMER, MetaCyc_GH8P_696_MONOMER, MetaCyc_GH8P_697_MONOMER, Dehly_0669, Dehly_0674, MetaCyc_GH8P_693_MONOMER, MetaCyc_GH8P_698_MONOMER, MetaCyc_GH8P_1372_MONOMER, Dehly_0665, MetaCyc_GH8P_689_MONOMER, Dehly_0666, Dehly_0667, MetaCyc_GH8P_690_MONOMER, MetaCyc_GH8P_691_MONOMER, MetaCyc_GH8P_997_MONOMER

Subsystem: Valine, leucine and isoleucine biosynthesis